Tropane, piperidine and pyridine alkaloid biosynthesis in Bordetella pertussis (strain Tohama I / ATCC BAA-589 / NCTC 13251)
Subsystem of Path2Models BMID000000141428, a genome-scale metabolic model of Bordetella pertussis (strain Tohama I / ATCC BAA-589 / NCTC 13251). It holds 3 reactions and 9 genes.
The model assigns no subsystems; reactions are grouped by the KEGG pathway of their KEGG reaction, so a group may be only a fragment of its pathway. Arrows are two-way because the pipeline did not curate directions.

1. L-Phenylalanine:2-oxoglutarate aminotransferase, EC 2.6.1.1, 2.6.1.24, 2.6.1.42, 2.6.1.5, 2.6.1.57, 2.6.1.58, 2.6.1.60, 2.6.1.7, 2.6.1.9
   2-oxoglutarate + L-phenylalanine <=> keto-phenylpyruvate + L-glutamate  (intracellular)
   Genes: BP1795 or BP2858 or BP2194 or BP3769 or BP1185 or MetaCyc_BP1185_MONOMER or MetaCyc_BP2858_MONOMER or MetaCyc_BP1795_MONOMER
   KEGG R00694

2. L-phenylalanine:pyruvate aminotransferase, EC 2.6.1.58
   pyruvate + L-phenylalanine <=> keto-phenylpyruvate + L-alanine zwitterion  (intracellular)
   Genes: BP1185 or BP1795 or BP2194 or BP2858 or BP3769
   KEGG R00692

3. L-lysine carboxy-lyase (cadaverine-forming), EC 4.1.1.18
   H(+) + L-lysinium(1+) <=> CO(2) + cadaverine  (intracellular)
   Genes: MetaCyc_BP0547_MONOMER
   KEGG R00462